One subsystem of AGORA2 Campylobacter coli LMG 9860, a genome-scale metabolic model of Campylobacter coli LMG 9860, version 2.01: 15 reactions and 15 genes.

reaction | equation | compartment | EC | gene rule | PMID
ATP phosphoribosyltransferase | ATP + 5-Phospho-alpha-D-ribose 1-diphosphate → Diphosphate + 1-(5-Phosphoribosyl)-ATP | cytosol | 2.4.2.17 | 887308.3.1514_1.peg | -
phosphoribosyl-ATP pyrophosphatase | H2O + 1-(5-Phosphoribosyl)-ATP → H+ + Diphosphate + 1-(5-Phosphoribosyl)-AMP | cytosol | 3.6.1.31 | 887308.3.1520_5_4.peg | -
phosphoribosyl-AMP cyclohydrolase | H2O + 1-(5-Phosphoribosyl)-AMP → 1-(5-Phosphoribosyl)-5-[(5-phosphoribosylamino)methylideneamino]imidazole-4-carboxamide | cytosol | 3.5.4.19 | 887308.3.1520_5_4.peg | -
1-(5-phosphoribosyl)-5-[(5-phosphoribosylamino)methylideneamino)imidazole-4-carboxamide isomerase | 1-(5-Phosphoribosyl)-5-[(5-phosphoribosylamino)methylideneamino]imidazole-4-carboxamide ⇌ 5-[(5-phospho-1-deoxyribulos-1-ylamino)methylideneamino]-1-(5-phosphoribosyl)imidazole-4-carboxamide | cytosol | 5.3.1.16 | 887308.3.1518_6.peg | -
Imidazole-glycerol-3-phosphate synthase | L-glutamine + 5-[(5-phospho-1-deoxyribulos-1-ylamino)methylideneamino]-1-(5-phosphoribosyl)imidazole-4-carboxamide → 5-Amino-1-(5-Phospho-D-ribosyl)imidazole-4-carboxamide + D-erythro-1-(Imidazol-4-yl)glycerol 3-phosphate + L-glutamate + H+ | cytosol | 2.4.2.- | 887308.3.1493_7.peg or 887308.3.1517_7.peg | -
imidazoleglycerol-phosphate dehydratase | D-erythro-1-(Imidazol-4-yl)glycerol 3-phosphate → H2O + 3-(Imidazol-4-yl)-2-oxopropyl phosphate | cytosol | 4.2.1.19 | 887308.3.1516_11_8.peg | -
Histidinol-phosphate aminotransferase (EC 2.6.1.9) | 2-Oxoglutarate + L-Histidinol phosphate ⇌ L-glutamate + 3-(Imidazol-4-yl)-2-oxopropyl phosphate | cytosol | 2.6.1.9 | 887308.3.1111_9.peg | -
formimidoylglutamase | N-Formimidoyl-L-glutamate + H2O + H+ → Formamide + L-glutamate | cytosol | 3.5.3.8 | CCO88_RS05355 | -
histidinol-phosphatase | H2O + L-Histidinol phosphate → L-Histidinol + phosphate | cytosol | 3.1.3.15 | 887308.3.1516_11_8.peg | -
histidinol dehydrogenase | H2O + L-Histidinol + 2 NAD+ → 3 H+ + L-histidine + 2 NADH | cytosol | 1.1.1.23 | 887308.3.1515_15.peg | -
L-histidinol:NAD+ oxidoreductase | L-Histidinol + NAD+ ⇌ H+ + L-Histidinal + NADH | cytosol | - | (CCO88_RS07610 or hisD) or (hisD or CCO88_RS07610) | -
L-histidinal:NAD+ oxidoreductase | H2O + L-Histidinal + NAD+ → 2 H+ + L-histidine + NADH | cytosol | - | (hisD or CCO88_RS07610) or (hisD or CCO88_RS07610) | -
Imidazole Acetaldeyde Dehydrogenase | H2O + imidazole-4-acetaldehyde + NAD+ → 2 H+ + imidazol-4-ylacetate + NADH | cytosol | 1.2.1.3 | WP_002812504.1 | -
iad[c] amidohydrolase | H2O + Indole-3-acetamide → indole-3-acetate + Ammonium | cytosol | 3.5.1.4 | CCO88_RS01220 or CCO88_RS05330 | -
N-Formyl-L-aspartate amidohydrolase | H2O + N-Formyl-L-aspartate ⇌ L-aspartate + Formate | cytosol | - | CCO88_RS03670 | -

Genes: 887308.3.1514_1.peg, CCO88_RS05355, 887308.3.1515_15.peg, CCO88_RS07610, hisD, 887308.3.1516_11_8.peg, 887308.3.1111_9.peg, 887308.3.1493_7.peg, 887308.3.1517_7.peg, WP_002812504.1, CCO88_RS01220, CCO88_RS05330, CCO88_RS03670, 887308.3.1520_5_4.peg, 887308.3.1518_6.peg

Subsystem: Histidine metabolism